One subsystem of 2015_04_02_model (marichards/methanococcus), a genome-scale metabolic model of an organism or community that the file does not name: 18 reactions and 14 genes.
The model file names no subsystems; reactions are grouped by the subsystem or pathway that their identifiers have in BiGG, VMH, KEGG or MetaCyc, so a group may be only a fragment of its pathway.

- NAD + 3-Phosphoglycerate ⇌ H + NADH + 3-Phosphonooxypyruvate in the cytosol. 3-Phospho-D-glycerate:NAD+ 2-oxidoreductase (EC 1.1.1.95), encoded by mmp1588 or mmp0870.
- 3-Phosphonooxypyruvate + L-Glutamate → 2-Oxoglutarate + phosphoserine in the cytosol. 3-Phosphoserine:2-oxoglutarate aminotransferase (EC 2.6.1.52), encoded by mmp0391.
- H2O + phosphoserine → H + Phosphate + L-Serine in the cytosol. L-O-Phosphoserine phosphohydrolase (EC 3.1.3.3), encoded by mmp0542 or mmp0541.
- L-Serine + Indoleglycerol_phosphate → H2O + Glyceraldehyde3-phosphate + L-Tryptophan in the cytosol. L-Serine hydro-lyase (adding indoleglycerol-phosphate) (EC 4.2.1.20), encoded by mmp1002 and mmp1003.
- L-Serine + Tetrahydrofolate → H2O + Glycine + 5-10-Methylenetetrahydrofolate in the cytosol. 5,10-Methylenetetrahydrofolate:glycine hydroxymethyltransferase (EC 2.1.2.1), no gene assigned.
- H2S + L-Serine → H2O + L-Cysteine in the cytosol. L-Serine hydro-lyase (adding homocysteine) (EC 4.2.1.22), no gene assigned.
- H + ATP + L-Aspartate ⇌ ADP + 4-Phospho-L-aspartate in the cytosol. ATP:L-aspartate 4-phosphotransferase (EC 2.7.2.4), encoded by mmp1017.
- NADPH + 4-Phospho-L-aspartate → NADP + Phosphate + L-Aspartate4-semialdehyde in the cytosol. L-Aspartate-4-semialdehyde:NADP+ oxidoreductase (phosphorylating) (EC 1.2.1.11), encoded by mmp1391.
- H + NADPH + L-Aspartate4-semialdehyde → NADP + L-Homoserine in the cytosol. L-Homoserine:NADP+ oxidoreductase (EC 1.1.1.3), encoded by mmp1702.
- L-Homoserine + ATP ⇌ ADP + O-Phospho-L-homoserine in the cytosol. ATP:L-homoserine O-phosphotransferase (EC 2.7.1.39), encoded by mmp0295.
- H2O + O-Phospho-L-homoserine → H + L-Threonine + Phosphate in the cytosol. O-Phospho-L-homoserine phospho-lyase (adding water) (EC 4.2.3.1, 4.2.99.2), encoded by mmp0135.
- L-Threonine → NH3 + 2-Oxobutyrate in the cytosol. L-threonine ammonia-lyase (EC 4.3.1.19), no gene assigned.
- L-Threonine + NAD → H + NADH + L-2-Amino-acetoacetate in the cytosol. L-Threonine:NAD+ oxidoreductase (EC 1.1.1.103), no gene assigned.
- CoA + L-2-Amino-acetoacetate → Acetyl-CoA + Glycine in the cytosol. Succinyl-CoA:glycine C-succinyl-transferase(decarboxylating) (EC 2.3.1.29, 2.3.1.37), encoded by mmp1574.
- L-Threonine → Glycine + Acetaldehyde in the cytosol. L-Threonine acetaldehyde-lyase (EC 4.1.2.5), no gene assigned.
- H + NADH + L-Aspartate4-semialdehyde → NAD + L-Homoserine in the cytosol. L-Homoserine:NAD+ oxidoreductase (EC 1.1.1.3), encoded by mmp1702.
- NAD + Dihydrolipolprotein ⇌ H + NADH + Lipoylprotein in the cytosol. dihydrolipoylprotein:NAD+ oxidoreductase (EC 1.8.1.4), encoded by mmp1332.
- NAD + 1-Aminopropan-2-ol → H + NADH + Aminoacetone in the cytosol. (R)-1-Aminopropan-2-ol:NAD+ oxidoreductase (EC 1.1.1.75), no gene assigned.

Subsystem: Glycine, serine and threonine metabolism